One subsystem of ecModel_batch (SysBioChalmers/EnzymeConstrained_humanModels), a genome-scale metabolic model of Homo sapiens: 5 reactions and 2 genes.

1. Heme Oxygenase 1 (arm)
   5 H+ + heme + 3 NADPH + 3 O2 -> pmet_HOXG  (cytosol)
   Genes: HMOX1 or HMOX2

2. Heme Oxygenase 1 (No1)
   pmet_HOXG [cytosol] + 0.0047646 prot_P09601 [extracellular] -> biliverdin [cytosol] + CO [cytosol] + Fe2+ [cytosol] + 3 H2O [cytosol] + 3 NADP+ [cytosol]
   Genes: HMOX1

3. Heme Oxygenase 1 (No2)
   pmet_HOXG [cytosol] + 0.0047646 prot_P30519 [extracellular] -> biliverdin [cytosol] + CO [cytosol] + Fe2+ [cytosol] + 3 H2O [cytosol] + 3 NADP+ [cytosol]
   Genes: HMOX2

4. UDP-Glucuronosyltransferase 1-10 Precursor, Cytosol
   bilirubin + UDP-glucuronate -> bilirubin-monoglucuronoside + UDP  (cytosol)

5. UDP-Glucuronosyltransferase 1-10 Precursor, Cytosol (reversible)
   bilirubin-monoglucuronoside + UDP -> bilirubin + UDP-glucuronate  (cytosol)

Genes: HMOX1, HMOX2

Subsystem: Heme degradation